AGORA2 Klebsiella pneumoniae subsp pneumoniae KPNIH21: Naphthalene degradation
Organism: Klebsiella pneumoniae subsp pneumoniae KPNIH21
5 reactions and 3 genes.
Reactions are grouped by the subsystem they have in other AGORA2 strains.

reaction | equation | compartment | EC | gene rule | PMID
HSNOOX: salicylate,NADH:oxygen oxidoreductase | 4-Hydroxymethylsalicylate + 2 H+ + NADH + O2 => 4-Hydroxymethylcatechol + CO2 + H2O + NAD+ | cytoplasm | 1.14.13.1 | KPNIH21_RS19120 | -
MCREAOOX: salicylate,NADH:oxygen oxidoreductase | 2 H+ + m-Cresotic acid + NADH + O2 => 4-Methylcatechol + CO2 + H2O + NAD+ | cytoplasm | 1.14.13.1 | KPNIH21_RS19120 | -
NP2MSUCCS: Spore photoproduct lyase (EC 4.1.99.-) | 2-Methylnaphthalene + Fumarate => Naphthyl-2-methyl-succinic acid | cytoplasm | 4.1.99.- | WP_002916855.1 | -
SNCOAT: Acetyl-CoA:acetoacetyl-CoA transferase, alpha subunit (EC 2.8.3.8) | Naphthyl-2-methyl-succinic acid + Succinyl-CoA <=> Naphthyl-2-methyl-succinyl-CoA + Succinate | cytoplasm | 2.8.3.- | KPNIH21_RS18950 and KPNIH21_RS18950 | -
SNOOX: salicylate,NADH:oxygen oxidoreductase | 3-Methylsalicylate + 2 H+ + NADH + O2 => 3-Methylcatechol + CO2 + H2O + NAD+ | cytoplasm | 1.14.13.1 | KPNIH21_RS19120 | -

Genes: KPNIH21_RS19120, WP_002916855.1, KPNIH21_RS18950